Gut microbiome atlas model msp_0618: Phosphonate and phosphinate metabolism
Organism: Turicimonas muris (metagenomic species pangenome msp_0618)
3 reactions.
The model file names no subsystems; reactions are grouped by the subsystem or pathway that their identifiers have in BiGG, VMH, KEGG or MetaCyc, so a group may be only a fragment of its pathway.

reaction | equation | compartment | EC | gene rule | PMID
Phosphoenolpyruvate 2,3-phosphonomutase | Phosphoenolpyruvate => H+ + 3-Phosphonopyruvate | cytosol | 5.4.2.9 | - | -
3-phosphonopyruvate carboxy-lyase | H+ + 3-Phosphonopyruvate => CO2 + Phosphonoacetaldehyde | cytosol | 4.1.1.82 | - | -
acetyl-CoA:demethylphosphinothricin N-acetyltransferase | Acetyl-CoA + Demethylphosphinothricin <=> CoA + N-Adpt | cytosol | 2.3.1.-, 2.3.1.183 | - | -